Path2Models BMID000000141390: Valine, leucine and isoleucine degradation
Organism: Shigella boydii serotype 4 (strain Sb227)
17 reactions and 13 genes.
The model assigns no subsystems; reactions are grouped by the KEGG pathway of their KEGG reaction, so a group may be only a fragment of its pathway. Arrows are two-way because the pipeline did not curate directions.

reaction | equation | compartment | EC | gene rule | PMID
Acetyl-CoA:acetyl-CoA C-acetyltransferase | CoA + acetoacetyl-CoA(4-) ⇌ 2 acetyl-CoA(4-) | intracellular | 2.3.1.16, 2.3.1.9 | SBO_2736 | -
acetyl-CoA:propanoyl-CoA 2-C-acetyltransferase | CoA + 2-methylacetoacetyl-CoA(4-) ⇌ acetyl-CoA(4-) + propionyl-CoA(4-) | intracellular | 2.3.1.16, 2.3.1.9 | SBO_2380 or SBO_3857 | -
3-Hydroxyisopentyl-CoA hydro-lyase | H2O + 3-methylbut-2-enoyl-CoA ⇌ 3-hydroxyisovaleryl-CoA | intracellular | 4.2.1.17 | SBO_2379 | -
(2S,3S)-3-Hydroxy-2-methylbutanoyl-CoA hydro-liase | H2O + 2-methylbut-2-enoyl-CoA ⇌ (2S,3S)-3-hydroxy-2-methylbutanoyl-CoA(4-) | intracellular | 4.2.1.17 | SBO_2379 | -
(2S,3S)-3-hydroxy-2-methylbutanoyl-CoA:NAD+ oxidoreductase | H(+) + NADH(2-) + 2-methylacetoacetyl-CoA(4-) ⇌ (2S,3S)-3-hydroxy-2-methylbutanoyl-CoA(4-) + NAD(+) | intracellular | 1.1.1.178, 1.1.1.35 | SBO_2379 | -
enzyme N6-(dihydrolipoyl)lysine:NAD+ oxidoreductase | H(+) + NADH(2-) + Enzyme N6-(lipoyl)lysine ⇌ dihydrolipoylprotein + NAD(+) | intracellular | 1.8.1.4 | SBO_0105 or SBO_0584 or SBO_0585 or SBO_0103 or SBO_0104 | -
(S)-2-methylbutanoyl-CoA:enzyme N6-(dihydrolipoyl)lysine S-(2-methylbutanoyl)transferase | dihydrolipoylprotein + 2-methylbutanoyl-CoA ⇌ CoA + [Dihydrolipoyllysine-residue (2-methylpropanoyl)transferase] S-(2-methylbutanoyl)dihydrolipoyllysine | intracellular | 2.3.1.168 | SBO_0105 | -
R07604 | H(+) + [Dihydrolipoyllysine-residue (2-methylpropanoyl)transferase] S-(2-methylbutanoyl)dihydrolipoyllysine + Thiamine diphosphate ⇌ 2-Methyl-1-hydroxybutyl-TPP + Enzyme N6-(lipoyl)lysine | intracellular | 1.2.4.4 | SBO_0105 | -
R07603 | 2 H(+) + (S)-3-methyl-2-oxovalerate + Thiamine diphosphate ⇌ CO(2) + 2-Methyl-1-hydroxybutyl-TPP | intracellular | 1.2.4.4 | SBO_0105 | -
3-Hydroxy-2-methylpropanoate:NAD+ oxidoreductase | 3-hydroxy-2-isobutyrate + NAD(+) ⇌ H(+) + NADH(2-) + (S)-methylmalonate semialdehyde | intracellular | 1.1.1.31, 1.1.1.35 | SBO_2379 | -
L-leucine:NAD+ oxidoreductase (deaminating) | H(+) + NADH(2-) + NH4(+) + 4-methyl-2-oxopentanoate ⇌ L-leucine zwitterion + H2O + NAD(+) | intracellular | 1.4.1.9 | SBO_3781 | -
L-Leucine:2-oxoglutarate aminotransferase | 4-methyl-2-oxopentanoate + L-glutamate ⇌ L-leucine zwitterion + 2-oxoglutarate | intracellular | 2.6.1.42, 2.6.1.6, 2.6.1.67 | SBO_3781 or MetaCyc_GJFL_3778_MONOMER | -
L-Valine:2-oxoglutarate aminotransferase | 3-methyl-2-oxobutanoate + L-glutamate ⇌ L-valine zwitterion + 2-oxoglutarate | intracellular | 2.6.1.42, 2.6.1.6 | SBO_3781 or SBO_2323 or SBO_3580 or MetaCyc_GJFL_3778_MONOMER | -
L-Isoleucine:2-oxoglutarate aminotransferase | 2-oxoglutarate + L-isoleucine zwitterion ⇌ (S)-3-methyl-2-oxovalerate + L-glutamate | intracellular | 2.6.1.42, 2.6.1.67 | SBO_3781 or MetaCyc_GJFL_3778_MONOMER | -
L-Isoleucine:oxygen oxidoreductase (deaminating) | H2O + L-isoleucine zwitterion + dioxygen ⇌ NH4(+) + hydrogen peroxide + (S)-3-methyl-2-oxovalerate | intracellular | 1.4.3.2 | SBO_3781 | -
L-Valine:NAD+ oxidoreductase(deaminating) | H(+) + NADH(2-) + NH4(+) + 3-methyl-2-oxobutanoate ⇌ L-valine zwitterion + H2O + NAD(+) | intracellular | 1.4.1.23, 1.4.1.9 | SBO_2323 or SBO_3580 or SBO_3781 | -
(S)-3-Hydroxyisobutyryl-CoA hydro-lyase | H2O + methacrylyl-CoA ⇌ (S)-3-hydroxyisobutyryl-CoA | intracellular | 4.2.1.17 | SBO_2379 | -

Genes: SBO_0105, SBO_0584, SBO_0585, SBO_0103, SBO_0104, SBO_2736, SBO_2379, SBO_3781, SBO_2323, SBO_3580, MetaCyc_GJFL_3778_MONOMER, SBO_2380, SBO_3857